One subsystem of AGORA2 Fusobacterium necrophorum subsp funduliforme 1 1 36S, a genome-scale metabolic model of Fusobacterium necrophorum subsp funduliforme 1 1 36S, version 2.01: 99 reactions and 12 genes.

1. 3-hydroxyacyl-CoA ((R)-3-hydroxybutanoyl-CoA), EC 4.2.1.55
   (R)-3-hydroxybutanoyl-CoA(4-) ⇌ crotonoyl-CoA(4-) + H2O  (cytosol)
   Genes: Fusobacterium_necrophorum_subsp_funduliforme_1_1_36S__.RAST.CDS.1147 or Fusobacterium_necrophorum_subsp_funduliforme_1_1_36S__.RAST.CDS.152 or Fusobacterium_necrophorum_subsp_funduliforme_1_1_36S__.RAST.CDS.1835 or Fusobacterium_necrophorum_subsp_funduliforme_1_1_36S__.RAST.CDS.1146 or Fusobacterium_necrophorum_subsp_funduliforme_1_1_36S__.RAST.CDS.1140
   MetaNetX MNXR154

2. 3-hydroxyacyl-CoA dehydratase (3-hydroxybutanoyl-CoA), EC 4.2.1.17
   (S)-3-hydroxybutanoyl-CoA(4-) ⇌ crotonoyl-CoA(4-) + H2O  (cytosol)
   MetaNetX MNXR1863

3. Fatty-Acid- Coenzyme A Ligase (Tetradecanoate), EC 6.2.1.3
   ATP + CoA + tetradecanoate (n-C14:0) → AMP + Diphosphate + Tetradecanoyl-CoA (n-C14:0CoA)  (cytosol)
   Genes: Fusobacterium_necrophorum_subsp_funduliforme_1_1_36S__.RAST.CDS.1672 or Fusobacterium_necrophorum_subsp_funduliforme_1_1_36S__.RAST.CDS.1283

4. C160 Fatty Acid Activation, EC 6.2.1.3
   ATP + CoA + Hexadecanoate (n-C16:0) → AMP + Palmitoyl-CoA (n-C16:0CoA) + Diphosphate  (cytosol)
   Genes: Fusobacterium_necrophorum_subsp_funduliforme_1_1_36S__.RAST.CDS.1672 or Fusobacterium_necrophorum_subsp_funduliforme_1_1_36S__.RAST.CDS.1283

5. Fatty-Acid- Coenzyme A Ligase (Hexadecenoate)
   ATP + CoA + Hexadecenoate (n-C16:1) ⇌ AMP + Hexadecenoyl-CoA (n-C16:1CoA) + Diphosphate  (cytosol)
   Genes: Fusobacterium_necrophorum_subsp_funduliforme_1_1_36S__.RAST.CDS.1283 or Fusobacterium_necrophorum_subsp_funduliforme_1_1_36S__.RAST.CDS.1672
   MetaNetX MNXR99156

6. C180 Fatty Acid Activation, EC 6.2.1.3
   ATP + CoA + octadecanoate (n-C18:0) → AMP + Diphosphate + Stearoyl-CoA (n-C18:0CoA)  (cytosol)
   Genes: Fusobacterium_necrophorum_subsp_funduliforme_1_1_36S__.RAST.CDS.1672 or Fusobacterium_necrophorum_subsp_funduliforme_1_1_36S__.RAST.CDS.1283

7. C181 Fatty Acid Activation, EC 6.2.1.3
   ATP + CoA + octadecenoate (n-C18:1) → AMP + Octadecenoyl-CoA (n-C18:1CoA) + Diphosphate  (cytosol)
   Genes: Fusobacterium_necrophorum_subsp_funduliforme_1_1_36S__.RAST.CDS.1283 or Fusobacterium_necrophorum_subsp_funduliforme_1_1_36S__.RAST.CDS.1672

8. fatty-acid--CoA ligase (ANTEISO15), EC 6.2.1.3
   ATP + CoA + Fatty acid (Anteiso-C15:0) ⇌ fa4coa,Anteiso-C15:0 CoA Anteisopentadecanoyl-CoA + AMP + Diphosphate  (cytosol)
   Genes: Fusobacterium_necrophorum_subsp_funduliforme_1_1_36S__.RAST.CDS.1283 or Fusobacterium_necrophorum_subsp_funduliforme_1_1_36S__.RAST.CDS.1672
   MetaNetX MNXR27602

9. fatty-acid--CoA ligase (ANTEISO17), EC 6.2.1.3
   ATP + CoA + Fatty acid (Anteiso-C17:0) ⇌ fa12coa,Anteiso-C17:0 CoA Anteisoheptadecanoyl-CoA + AMP + Diphosphate  (cytosol)
   Genes: Fusobacterium_necrophorum_subsp_funduliforme_1_1_36S__.RAST.CDS.1283 or Fusobacterium_necrophorum_subsp_funduliforme_1_1_36S__.RAST.CDS.1672
   MetaNetX MNXR27605

10. fatty-acid--CoA ligase (ISO14), EC 6.2.1.3
   ATP + CoA + Fatty acid (Iso-C14:0) ⇌ AMP + fa1coa,Iso-C14:0 CoA Isotetradecanoyl-CoA + Diphosphate  (cytosol)
   Genes: Fusobacterium_necrophorum_subsp_funduliforme_1_1_36S__.RAST.CDS.1283 or Fusobacterium_necrophorum_subsp_funduliforme_1_1_36S__.RAST.CDS.1672
   MetaNetX MNXR27601

11. fatty-acid--CoA ligase (ISO15), EC 6.2.1.3
   ATP + CoA + Fatty acid (Iso-C15:0) ⇌ AMP + fa3coa,Iso-C15:0 CoA Isopentadecanoyl-CoA + Diphosphate  (cytosol)
   Genes: Fusobacterium_necrophorum_subsp_funduliforme_1_1_36S__.RAST.CDS.1283 or Fusobacterium_necrophorum_subsp_funduliforme_1_1_36S__.RAST.CDS.1672
   MetaNetX MNXR27603

12. fatty-acid--CoA ligase (ISO16), EC 6.2.1.3
   ATP + CoA + Fatty acid (iso-C16:0) ⇌ AMP + fa6coa,Iso-C16:0 CoA Isohexadecanoyl-CoA + Diphosphate  (cytosol)
   Genes: Fusobacterium_necrophorum_subsp_funduliforme_1_1_36S__.RAST.CDS.1672 or Fusobacterium_necrophorum_subsp_funduliforme_1_1_36S__.RAST.CDS.1283
   MetaNetX MNXR27604

13. fatty-acid--CoA ligase (ISO17), EC 6.2.1.3
   ATP + CoA + Fatty acid (Iso-C17:0) ⇌ AMP + fa11coa, Iso-C17:0 CoA Isoheptadecanoyl-CoA + Diphosphate  (cytosol)
   Genes: Fusobacterium_necrophorum_subsp_funduliforme_1_1_36S__.RAST.CDS.1283 or Fusobacterium_necrophorum_subsp_funduliforme_1_1_36S__.RAST.CDS.1672
   MetaNetX MNXR27606

14. 3-hydroxyacyl-CoA dehydrogenase (acetoacetyl-CoA), EC 1.1.1.35
   Acetoacetyl-CoA + H+ + NADH ⇌ (S)-3-hydroxybutanoyl-CoA(4-) + NAD+  (cytosol)
   Genes: Fusobacterium_necrophorum_subsp_funduliforme_1_1_36S__.RAST.CDS.151 and unknown gene
   MetaNetX MNXR2899

15. 3-hydroxyacyl-CoA dehydrogenase (3-oxohexanoyl-CoA), EC 1.1.1.35
   3-Oxohexanoyl-CoA + H+ + NADH ⇌ (S)-3-Hydroxyhexanoyl-CoA + NAD+  (cytosol)
   Genes: Fusobacterium_necrophorum_subsp_funduliforme_1_1_36S__.RAST.CDS.151 and unknown gene
   MetaNetX MNXR2901

16. 3-hydroxyacyl-CoA dehydrogenase (3-oxooctanoyl-CoA), EC 1.1.1.35
   3-Oxooctanoyl-CoA + H+ + NADH ⇌ (S)-3-Hydroxyoctanoyl-CoA + NAD+  (cytosol)
   Genes: unknown gene and Fusobacterium_necrophorum_subsp_funduliforme_1_1_36S__.RAST.CDS.151
   MetaNetX MNXR2902

17. 3-hydroxyacyl-CoA dehydrogenase (3-oxodecanoyl-CoA), EC 1.1.1.35
   3-Oxodecanoyl-CoA + H+ + NADH ⇌ (S)-3-Hydroxydecanoyl-CoA + NAD+  (cytosol)
   Genes: Fusobacterium_necrophorum_subsp_funduliforme_1_1_36S__.RAST.CDS.151 and unknown gene
   MetaNetX MNXR2903

18. 3-hydroxyacyl-CoA dehydrogenase (3-oxododecanoyl-CoA), EC 1.1.1.35
   3-Oxododecanoyl-CoA + H+ + NADH ⇌ (S)-3-Hydroxydodecanoyl-CoA + NAD+  (cytosol)
   Genes: Fusobacterium_necrophorum_subsp_funduliforme_1_1_36S__.RAST.CDS.151 and unknown gene
   MetaNetX MNXR2904

19. 3-hydroxyacyl-CoA dehydrogenase (3-oxotetradecanoyl-CoA), EC 1.1.1.35
   3-Oxotetradecanoyl-CoA + H+ + NADH ⇌ (S)-3-Hydroxytetradecanoyl-CoA + NAD+  (cytosol)
   Genes: unknown gene and Fusobacterium_necrophorum_subsp_funduliforme_1_1_36S__.RAST.CDS.151
   MetaNetX MNXR2905

20. 3-hydroxyacyl-CoA dehydrogenase (3-oxohexadecanoyl-CoA), EC 1.1.1.35
   3-oxopalmitoyl-CoA(4-) + H+ + NADH ⇌ (S)-3-Hydroxyhexadecanoyl-CoA + NAD+  (cytosol)
   Genes: unknown gene and Fusobacterium_necrophorum_subsp_funduliforme_1_1_36S__.RAST.CDS.151
   MetaNetX MNXR2906

21. 3-hydroxyacyl-CoA dehydrogenase (2-Methylacetoacetyl-CoA), EC 1.1.1.35
   (2S,3S)-3-hydroxy-2-methylbutanoyl-CoA(4-) + NAD+ ⇌ 2-methylacetoacetyl-CoA(4-) + H+ + NADH  (cytosol)
   Genes: unknown gene and Fusobacterium_necrophorum_subsp_funduliforme_1_1_36S__.RAST.CDS.151
   MetaNetX MNXR2909

22. 3-hydroxyadipyl-CoA dehydrogenase (NADH), EC 1.1.1.35
   (3S)-3-Hydroxyadipyl-CoA + NAD+ → H+ + NADH + 3-Oxoadipyl-CoA  (cytosol)
   Genes: unknown gene and Fusobacterium_necrophorum_subsp_funduliforme_1_1_36S__.RAST.CDS.151
   MetaNetX MNXR60328

23. 10-methyl-3-hydroxy-dodecanoyl-ACP hydro-lyase, EC 4.2.1.59
   10-methyl-3-hydroxy-dodecanoyl-ACP → 10-methyl-trans-dodec-2-enoyl-ACP + H2O  (cytosol)
   MetaNetX MNXR27647

24. 10mtddec2eACP[c][e]:nad[c]P+ oxidoreductase (A-specific), EC 1.3.1.10
   10-methyl-trans-dodec-2-enoyl-ACP + H+ + NADPH → 10-methyl-dodecanoyl-ACP + NADP+  (cytosol)
   MetaNetX MNXR27648

25. 10-methyl-dodecanoyl-ACPmalonyl-[acyl-carrier-protein] C-acyltransferase (decarboxylating), EC 2.3.1.41
   10-methyl-dodecanoyl-ACP + H+ + Malonyl-[acyl-carrier protein] → 12-methyl-3-oxo-tetra-decanoyl-ACP + acyl carrier protein + CO2  (cytosol)
   Genes: Fusobacterium_necrophorum_subsp_funduliforme_1_1_36S__.RAST.CDS.678 and Fusobacterium_necrophorum_subsp_funduliforme_1_1_36S__.RAST.CDS.675
   MetaNetX MNXR47558

26. 12-methyl-3-oxo-tetra-decanoyl-ACPNADP+ oxidoreductase, EC 1.1.1.100
   12-methyl-3-oxo-tetra-decanoyl-ACP + H+ + NADPH ⇌ 12-methyl-3-hydroxy-tetra-decanoyl-ACP + NADP+  (cytosol)
   Genes: Fusobacterium_necrophorum_subsp_funduliforme_1_1_36S__.RAST.CDS.468 or Fusobacterium_necrophorum_subsp_funduliforme_1_1_36S__.RAST.CDS.1184
   MetaNetX MNXR27650

27. 12-methyl-3-hydroxy-tetra-decanoyl-ACP hydro-lyase, EC 4.2.1.59
   12-methyl-3-hydroxy-tetra-decanoyl-ACP → 12-methyl-trans-tetra-dec-2-enoyl-ACP + H2O  (cytosol)
   MetaNetX MNXR27651

28. 12-methyl-trans-tetra-dec-2-enoyl-ACPNAD+ oxidoreductase (A-specific), EC 1.3.1.9
   12-methyl-trans-tetra-dec-2-enoyl-ACP + H+ + NADH → 12-methyl-tetra-decanoyl-ACP + NAD+  (cytosol)
   MetaNetX MNXR27711

29. 12-methyl-tetra-decanoyl-ACPmalonyl-[acyl-carrier-protein] C-acyltransferase (decarboxylating), EC 2.3.1.41
   12-methyl-tetra-decanoyl-ACP + H+ + Malonyl-[acyl-carrier protein] → 14-methyl-3-oxo-hexa-decanoyl-ACP + acyl carrier protein + CO2  (cytosol)
   Genes: Fusobacterium_necrophorum_subsp_funduliforme_1_1_36S__.RAST.CDS.678 and Fusobacterium_necrophorum_subsp_funduliforme_1_1_36S__.RAST.CDS.675
   MetaNetX MNXR47559

30. 14-methyl-3-oxo-hexa-decanoyl-ACPNADP+ oxidoreductase, EC 1.1.1.100
   14-methyl-3-oxo-hexa-decanoyl-ACP + H+ + NADPH ⇌ 14-methyl-3-hydroxy-hexa-decanoyl-ACP + NADP+  (cytosol)
   Genes: Fusobacterium_necrophorum_subsp_funduliforme_1_1_36S__.RAST.CDS.468 or Fusobacterium_necrophorum_subsp_funduliforme_1_1_36S__.RAST.CDS.1184
   MetaNetX MNXR27654

31. 14-methyl-3-hydroxy-hexa-decanoyl-ACP hydro-lyase, EC 4.2.1.59
   14-methyl-3-hydroxy-hexa-decanoyl-ACP → 14-methyl-trans-hexa-dec-2-enoyl-ACP + H2O  (cytosol)
   MetaNetX MNXR27655

32. 14mtpalm2eACP[c][e]:nad[c]P+ oxidoreductase (A-specific), EC 1.3.1.10
   14-methyl-trans-hexa-dec-2-enoyl-ACP + H+ + NADPH → 14-methyl-hexa-decanoyl-ACP + NADP+  (cytosol)
   MetaNetX MNXR27656

33. Fatty-acyl-ACP synthase (n-C14:0ACP), reversed
   acyl carrier protein + CO2 + H2O + Myristoyl-ACP (n-C14:0ACP) + 2 NADP+ → Dodecanoyl-ACP (n-C12:0ACP) + 3 H+ + Malonyl-[acyl-carrier protein] + 2 NADPH  (cytosol)
   MetaNetX MNXR55397

34. 3-oxoacyl-[acyl-carrier-protein] synthase (n-C14:0), EC 2.3.1.41
   Dodecanoyl-ACP (n-C12:0ACP) + H+ + Malonyl-[acyl-carrier protein] → 3-Oxotetradecanoyl-[acyl-carrier protein] + acyl carrier protein + CO2  (cytosol)
   Genes: Fusobacterium_necrophorum_subsp_funduliforme_1_1_36S__.RAST.CDS.678 and Fusobacterium_necrophorum_subsp_funduliforme_1_1_36S__.RAST.CDS.675
   MetaNetX MNXR81382

35. 3-oxoacyl-[acyl-carrier-protein] reductase (n-C14:0), EC 1.1.1.100
   3-Oxotetradecanoyl-[acyl-carrier protein] + H+ + NADPH ⇌ (R)-3-Hydroxytetradecanoyl-[acyl-carrier protein] + NADP+  (cytosol)
   Genes: Fusobacterium_necrophorum_subsp_funduliforme_1_1_36S__.RAST.CDS.1184 or Fusobacterium_necrophorum_subsp_funduliforme_1_1_36S__.RAST.CDS.468
   MetaNetX MNXR68185

36. 3-oxoacyl-[acyl-carrier-protein] synthase (n-C10:0), EC 2.3.1.41
   H+ + Malonyl-[acyl-carrier protein] + Octanoyl-ACP (n-C8:0ACP) → 3-Oxodecanoyl-[acyl-carrier protein] + acyl carrier protein + CO2  (cytosol)
   Genes: Fusobacterium_necrophorum_subsp_funduliforme_1_1_36S__.RAST.CDS.678 and Fusobacterium_necrophorum_subsp_funduliforme_1_1_36S__.RAST.CDS.675
   MetaNetX MNXR81380

37. 3-oxoacyl-[acyl-carrier-protein] reductase (n-C10:0), EC 1.1.1.100
   3-Oxodecanoyl-[acyl-carrier protein] + H+ + NADPH ⇌ (R)-3-Hydroxydecanoyl-[acyl-carrier protein] + NADP+  (cytosol)
   Genes: Fusobacterium_necrophorum_subsp_funduliforme_1_1_36S__.RAST.CDS.468 or Fusobacterium_necrophorum_subsp_funduliforme_1_1_36S__.RAST.CDS.1184
   MetaNetX MNXR68183

38. 10-methyl-undecanoyl-ACPmalonyl-[acyl-carrier-protein] C-acyltransferase (decarboxylating), EC 2.3.1.41
   10-methyl-undecanoyl-ACP + H+ + Malonyl-[acyl-carrier protein] → 12-methyl-3-oxo-tridecanoyl-ACP + acyl carrier protein + CO2  (cytosol)
   Genes: Fusobacterium_necrophorum_subsp_funduliforme_1_1_36S__.RAST.CDS.675 and Fusobacterium_necrophorum_subsp_funduliforme_1_1_36S__.RAST.CDS.678
   MetaNetX MNXR47572

39. 12-methyl-3-oxo-tridecanoyl-ACPNADP+ oxidoreductase, EC 1.1.1.100
   12-methyl-3-oxo-tridecanoyl-ACP + H+ + NADPH ⇌ 12-methyl-3-hydroxy-tridecanoyl-ACP + NADP+  (cytosol)
   Genes: Fusobacterium_necrophorum_subsp_funduliforme_1_1_36S__.RAST.CDS.468 or Fusobacterium_necrophorum_subsp_funduliforme_1_1_36S__.RAST.CDS.1184
   MetaNetX MNXR27700

40. 11-methyl-dodecanoyl-ACPmalonyl-[acyl-carrier-protein] C-acyltransferase (decarboxylating), EC 2.3.1.41
   11-methyl-dodecanoyl-ACP + H+ + Malonyl-[acyl-carrier protein] → 13-methyl-3-oxo-tetra-decanoyl-ACP + acyl carrier protein + CO2  (cytosol)
   Genes: Fusobacterium_necrophorum_subsp_funduliforme_1_1_36S__.RAST.CDS.675 and Fusobacterium_necrophorum_subsp_funduliforme_1_1_36S__.RAST.CDS.678
   MetaNetX MNXR47565

41. 13-methyl-3-oxo-tetra-decanoyl-ACPNADP+ oxidoreductase, EC 1.1.1.100
   13-methyl-3-oxo-tetra-decanoyl-ACP + H+ + NADPH ⇌ 13-methyl-3-hydroxy-tetra-decanoyl-ACP + NADP+  (cytosol)
   Genes: Fusobacterium_necrophorum_subsp_funduliforme_1_1_36S__.RAST.CDS.468 or Fusobacterium_necrophorum_subsp_funduliforme_1_1_36S__.RAST.CDS.1184
   MetaNetX MNXR27675

42. 13-methyl-3-hydroxy-tetra-decanoyl-ACP hydro-lyase, EC 4.2.1.59
   13-methyl-3-hydroxy-tetra-decanoyl-ACP → 13-methyl-trans-tetra-dec-2-enoyl-ACP + H2O  (cytosol)
   MetaNetX MNXR27676

43. 13-methyl-trans-tetra-dec-2-enoyl-ACPNAD+ oxidoreductase (A-specific), EC 1.3.1.9
   13-methyl-trans-tetra-dec-2-enoyl-ACP + H+ + NADH → 13-methyl-tetra-decanoyl-ACP + NAD+  (cytosol)
   MetaNetX MNXR27717

44. 13-methyl-tetra-decanoyl-ACPmalonyl-[acyl-carrier-protein] C-acyltransferase (decarboxylating), EC 2.3.1.41
   13-methyl-tetra-decanoyl-ACP + H+ + Malonyl-[acyl-carrier protein] → 15-methyl-3-oxo-hexa-decanoyl-ACP + acyl carrier protein + CO2  (cytosol)
   Genes: Fusobacterium_necrophorum_subsp_funduliforme_1_1_36S__.RAST.CDS.678 and Fusobacterium_necrophorum_subsp_funduliforme_1_1_36S__.RAST.CDS.675
   MetaNetX MNXR47566

45. 15-methyl-3-oxo-hexa-decanoyl-ACPNADP+ oxidoreductase, EC 1.1.1.100
   15-methyl-3-oxo-hexa-decanoyl-ACP + H+ + NADPH ⇌ 15-methyl-3-hydroxy-hexa-decanoyl-ACP + NADP+  (cytosol)
   Genes: Fusobacterium_necrophorum_subsp_funduliforme_1_1_36S__.RAST.CDS.1184 or Fusobacterium_necrophorum_subsp_funduliforme_1_1_36S__.RAST.CDS.468
   MetaNetX MNXR27679

46. 15-methyl-3-hydroxy-hexa-decanoyl-ACP hydro-lyase, EC 4.2.1.59
   15-methyl-3-hydroxy-hexa-decanoyl-ACP → 15-methyl-trans-hexa-dec-2-enoyl-ACP + H2O  (cytosol)
   MetaNetX MNXR27680

47. 15mtpalm2eACP[c][e]:nad[c]P+ oxidoreductase (A-specific), EC 1.3.1.10
   15-methyl-trans-hexa-dec-2-enoyl-ACP + H+ + NADPH → 15-methyl-hexa-decanoyl-ACP + NADP+  (cytosol)
   MetaNetX MNXR27681

48. 3-oxoacyl-[acyl-carrier-protein] synthase (n-C12:0), EC 2.3.1.41
   Decanoyl-ACP (n-C10:0ACP) + H+ + Malonyl-[acyl-carrier protein] → 3-Oxododecanoyl-[acyl-carrier protein] + acyl carrier protein + CO2  (cytosol)
   Genes: Fusobacterium_necrophorum_subsp_funduliforme_1_1_36S__.RAST.CDS.678 and Fusobacterium_necrophorum_subsp_funduliforme_1_1_36S__.RAST.CDS.675
   MetaNetX MNXR81381

49. 3-oxoacyl-[acyl-carrier-protein] reductase (n-C12:0), EC 1.1.1.100
   3-Oxododecanoyl-[acyl-carrier protein] + H+ + NADPH ⇌ (R)-3-Hydroxydodecanoyl-[acyl-carrier protein] + NADP+  (cytosol)
   Genes: Fusobacterium_necrophorum_subsp_funduliforme_1_1_36S__.RAST.CDS.1184 or Fusobacterium_necrophorum_subsp_funduliforme_1_1_36S__.RAST.CDS.468
   MetaNetX MNXR68184

50. 12-methyl-tridecanoyl-ACPmalonyl-[acyl-carrier-protein] C-acyltransferase (decarboxylating), EC 2.3.1.41
   12-methyl-tridecanoyl-ACP + H+ + Malonyl-[acyl-carrier protein] → 14-methyl-3-oxo-pentadecanoyl-ACP + acyl carrier protein + CO2  (cytosol)
   Genes: Fusobacterium_necrophorum_subsp_funduliforme_1_1_36S__.RAST.CDS.675 and Fusobacterium_necrophorum_subsp_funduliforme_1_1_36S__.RAST.CDS.678
   MetaNetX MNXR47573

51. 14-methyl-3-oxo-pentadecanoyl-ACPNADP+ oxidoreductase, EC 1.1.1.100
   14-methyl-3-oxo-pentadecanoyl-ACP + H+ + NADPH ⇌ 14-methyl-3-hydroxy-pentadecanoyl-ACP + NADP+  (cytosol)
   Genes: Fusobacterium_necrophorum_subsp_funduliforme_1_1_36S__.RAST.CDS.1184 or Fusobacterium_necrophorum_subsp_funduliforme_1_1_36S__.RAST.CDS.468
   MetaNetX MNXR27704

52. 3-oxoacyl-[acyl-carrier-protein] synthase (n-C16:0), EC 2.3.1.41
   H+ + Malonyl-[acyl-carrier protein] + Myristoyl-ACP (n-C14:0ACP) → 3-Oxohexadecanoyl-[acyl-carrier protein] + acyl carrier protein + CO2  (cytosol)
   Genes: Fusobacterium_necrophorum_subsp_funduliforme_1_1_36S__.RAST.CDS.675 and Fusobacterium_necrophorum_subsp_funduliforme_1_1_36S__.RAST.CDS.678
   MetaNetX MNXR81383

53. 3-oxoacyl-[acyl-carrier-protein] reductase (n-C16:0), EC 1.1.1.100
   3-Oxohexadecanoyl-[acyl-carrier protein] + H+ + NADPH ⇌ R-3-hydroxypalmitoyl-[acyl-carrier protein] + NADP+  (cytosol)
   Genes: Fusobacterium_necrophorum_subsp_funduliforme_1_1_36S__.RAST.CDS.468 or Fusobacterium_necrophorum_subsp_funduliforme_1_1_36S__.RAST.CDS.1184
   MetaNetX MNXR68186

54. 3-oxoacyl-[acyl-carrier-protein] synthase (n-C18:0), EC 2.3.1.41
   H+ + Malonyl-[acyl-carrier protein] + Palmitoyl-ACP (n-C16:0ACP) → 3-Oxooctadecanoyl-[acyl-carrier protein] + acyl carrier protein + CO2  (cytosol)
   Genes: Fusobacterium_necrophorum_subsp_funduliforme_1_1_36S__.RAST.CDS.675 and Fusobacterium_necrophorum_subsp_funduliforme_1_1_36S__.RAST.CDS.678
   MetaNetX MNXR79893

55. 3-oxoacyl-[acyl-carrier-protein] reductase (n-C18:0), EC 1.1.1.100
   3-Oxooctadecanoyl-[acyl-carrier protein] + H+ + NADPH ⇌ (R)-3-Hydroxyoctadecanoyl-[acyl-carrier protein] + NADP+  (cytosol)
   Genes: Fusobacterium_necrophorum_subsp_funduliforme_1_1_36S__.RAST.CDS.468 or Fusobacterium_necrophorum_subsp_funduliforme_1_1_36S__.RAST.CDS.1184
   MetaNetX MNXR27735

56. 2-methylpropionyl-ACPmalonyl-[acyl-carrier-protein] C-acyltransferase (decarboxylating), EC 2.3.1.41
   2-methylpropionyl-ACP,isobutyryl-ACP + H+ + Malonyl-[acyl-carrier protein] → 4-methyl-3-oxo-pentanoyl-ACP + acyl carrier protein + CO2  (cytosol)
   Genes: Fusobacterium_necrophorum_subsp_funduliforme_1_1_36S__.RAST.CDS.675 and Fusobacterium_necrophorum_subsp_funduliforme_1_1_36S__.RAST.CDS.678
   MetaNetX MNXR47568

57. 4-methyl-3-oxo-pentanoyl-ACPNADP+ oxidoreductase, EC 1.1.1.100
   4-methyl-3-oxo-pentanoyl-ACP + H+ + NADPH ⇌ 4-methyl-3-hydroxy-pentanoyl-ACP + NADP+  (cytosol)
   Genes: Fusobacterium_necrophorum_subsp_funduliforme_1_1_36S__.RAST.CDS.468 or Fusobacterium_necrophorum_subsp_funduliforme_1_1_36S__.RAST.CDS.1184
   MetaNetX MNXR27684

58. 3-methylbutanoyl-ACPmalonyl-[acyl-carrier-protein] C-acyltransferase (decarboxylating), EC 2.3.1.41
   3-methylbutanoyl-ACP,isovaleryl-ACP + H+ + Malonyl-[acyl-carrier protein] → 5-methyl-3-oxo-hexanoyl-ACP + acyl carrier protein + CO2  (cytosol)
   Genes: Fusobacterium_necrophorum_subsp_funduliforme_1_1_36S__.RAST.CDS.675 and Fusobacterium_necrophorum_subsp_funduliforme_1_1_36S__.RAST.CDS.678
   MetaNetX MNXR47561

59. 5-methyl-3-oxo-hexanoyl-ACPNADP+ oxidoreductase, EC 1.1.1.100
   5-methyl-3-oxo-hexanoyl-ACP + H+ + NADPH ⇌ 5-methyl-3-hydroxy-hexanoyl-ACP + NADP+  (cytosol)
   Genes: Fusobacterium_necrophorum_subsp_funduliforme_1_1_36S__.RAST.CDS.468 or Fusobacterium_necrophorum_subsp_funduliforme_1_1_36S__.RAST.CDS.1184
   MetaNetX MNXR27659

60. 5-methyl-3-hydroxy-hexanoyl-ACP hydro-lyase, EC 4.2.1.59
   5-methyl-3-hydroxy-hexanoyl-ACP → 5-methyl-trans-hex-2-enoyl-ACP + H2O  (cytosol)
   MetaNetX MNXR27660

61. 5mthex2eACP[c][e]:nad[c]P+ oxidoreductase (A-specific), EC 1.3.1.10
   5-methyl-trans-hex-2-enoyl-ACP + H+ + NADPH → 5-methyl-hexanoyl-ACP + NADP+  (cytosol)
   MetaNetX MNXR27661

62. 5-methyl-hexanoyl-ACPmalonyl-[acyl-carrier-protein] C-acyltransferase (decarboxylating), EC 2.3.1.41
   5-methyl-hexanoyl-ACP + H+ + Malonyl-[acyl-carrier protein] → 7-methyl-3-oxo-octanoyl-ACP + acyl carrier protein + CO2  (cytosol)
   Genes: Fusobacterium_necrophorum_subsp_funduliforme_1_1_36S__.RAST.CDS.675 and Fusobacterium_necrophorum_subsp_funduliforme_1_1_36S__.RAST.CDS.678
   MetaNetX MNXR47562

63. 7-methyl-3-oxo-octanoyl-ACPNADP+ oxidoreductase, EC 1.1.1.100
   7-methyl-3-oxo-octanoyl-ACP + H+ + NADPH ⇌ 7-methyl-3-hydroxy-octanoyl-ACP + NADP+  (cytosol)
   Genes: Fusobacterium_necrophorum_subsp_funduliforme_1_1_36S__.RAST.CDS.468 or Fusobacterium_necrophorum_subsp_funduliforme_1_1_36S__.RAST.CDS.1184
   MetaNetX MNXR27663

64. 7-methyl-3-hydroxy-octanoyl-ACP hydro-lyase, EC 4.2.1.59
   7-methyl-3-hydroxy-octanoyl-ACP → 7-methyl-trans-oct-2-enoyl-ACP + H2O  (cytosol)
   MetaNetX MNXR27664

65. 7mtoct2eACP[c][e]:nad[c]P+ oxidoreductase (A-specific), EC 1.3.1.10
   7-methyl-trans-oct-2-enoyl-ACP + H+ + NADPH → 7-methyl-octanoyl-ACP + NADP+  (cytosol)
   MetaNetX MNXR27665

66. 7-methyl-octanoyl-ACPmalonyl-[acyl-carrier-protein] C-acyltransferase (decarboxylating), EC 2.3.1.41
   7-methyl-octanoyl-ACP + H+ + Malonyl-[acyl-carrier protein] → 9-methyl-3-oxo-decanoyl-ACP + acyl carrier protein + CO2  (cytosol)
   Genes: Fusobacterium_necrophorum_subsp_funduliforme_1_1_36S__.RAST.CDS.678 and Fusobacterium_necrophorum_subsp_funduliforme_1_1_36S__.RAST.CDS.675
   MetaNetX MNXR47563

67. 9-methyl-3-oxo-decanoyl-ACPNADP+ oxidoreductase, EC 1.1.1.100
   9-methyl-3-oxo-decanoyl-ACP + H+ + NADPH ⇌ 9-methyl-3-hydroxy-decanoyl-ACP + NADP+  (cytosol)
   Genes: Fusobacterium_necrophorum_subsp_funduliforme_1_1_36S__.RAST.CDS.1184 or Fusobacterium_necrophorum_subsp_funduliforme_1_1_36S__.RAST.CDS.468
   MetaNetX MNXR27667

68. 9-methyl-3-hydroxy-decanoyl-ACP hydro-lyase, EC 4.2.1.59
   9-methyl-3-hydroxy-decanoyl-ACP → 9-methyl-trans-dec-2-enoyl-ACP + H2O  (cytosol)
   MetaNetX MNXR27668

69. 9-methyl-trans-dec-2-enoyl-ACPNAD+ oxidoreductase (A-specific), EC 1.3.1.9
   9-methyl-trans-dec-2-enoyl-ACP + H+ + NADH → 9-methyl-decanoyl-ACP + NAD+  (cytosol)
   MetaNetX MNXR27715

70. 9-methyl-decanoyl-ACPmalonyl-[acyl-carrier-protein] C-acyltransferase (decarboxylating), EC 2.3.1.41
   9-methyl-decanoyl-ACP + H+ + Malonyl-[acyl-carrier protein] → 11-methyl-3-oxo-dodecanoyl-ACP + acyl carrier protein + CO2  (cytosol)
   Genes: Fusobacterium_necrophorum_subsp_funduliforme_1_1_36S__.RAST.CDS.675 and Fusobacterium_necrophorum_subsp_funduliforme_1_1_36S__.RAST.CDS.678
   MetaNetX MNXR47564

71. 11-methyl-3-oxo-dodecanoyl-ACPNADP+ oxidoreductase, EC 1.1.1.100
   11-methyl-3-oxo-dodecanoyl-ACP + H+ + NADPH ⇌ 11-methyl-3-hydroxy-dodecanoyl-ACP + NADP+  (cytosol)
   Genes: Fusobacterium_necrophorum_subsp_funduliforme_1_1_36S__.RAST.CDS.1184 or Fusobacterium_necrophorum_subsp_funduliforme_1_1_36S__.RAST.CDS.468
   MetaNetX MNXR27671

72. 11-methyl-3-hydroxy-dodecanoyl-ACP hydro-lyase, EC 4.2.1.59
   11-methyl-3-hydroxy-dodecanoyl-ACP → 11-methyl-trans-dodec-2-enoyl-ACP + H2O  (cytosol)
   MetaNetX MNXR27672

73. 11-methyl-trans-dodec-2-enoyl-ACPNAD+ oxidoreductase (A-specific), EC 1.3.1.9
   11-methyl-trans-dodec-2-enoyl-ACP + H+ + NADH → 11-methyl-dodecanoyl-ACP + NAD+  (cytosol)
   MetaNetX MNXR27716

74. 4-methyl-3-oxo-hexanoyl-ACPmalonyl-[acyl-carrier-protein] C-acyltransferase (decarboxylating), EC 2.3.1.41
   2-methylbutanoyl-ACP,2-methylbutyryl-ACP + H+ + Malonyl-[acyl-carrier protein] → 4-methyl-3-oxo-hexanoyl-ACP + acyl carrier protein + CO2  (cytosol)
   Genes: Fusobacterium_necrophorum_subsp_funduliforme_1_1_36S__.RAST.CDS.678 and Fusobacterium_necrophorum_subsp_funduliforme_1_1_36S__.RAST.CDS.675
   MetaNetX MNXR47554

75. 4-methyl-3-oxo-hexanoyl-ACPNADP+ oxidoreductase, EC 1.1.1.100
   4-methyl-3-oxo-hexanoyl-ACP + H+ + NADPH ⇌ 4-methyl-3-hydroxy-hexanoyl-ACP + NADP+  (cytosol)
   Genes: Fusobacterium_necrophorum_subsp_funduliforme_1_1_36S__.RAST.CDS.468 or Fusobacterium_necrophorum_subsp_funduliforme_1_1_36S__.RAST.CDS.1184
   MetaNetX MNXR27634

76. 4-methyl-3-hydroxy-hexanoyl-ACP hydro-lyase, EC 4.2.1.59
   4-methyl-3-hydroxy-hexanoyl-ACP → 4-methyl-trans-hex-2-enoyl-ACP + H2O  (cytosol)
   MetaNetX MNXR27635

77. 4mthex2eACP[c][e]:nad[c]P+ oxidoreductase (A-specific), EC 1.3.1.10
   4-methyl-trans-hex-2-enoyl-ACP + H+ + NADPH → 4-methyl-hexanoyl-ACP + NADP+  (cytosol)
   MetaNetX MNXR27636

78. 4-methyl-hexanoyl-ACPmalonyl-[acyl-carrier-protein] C-acyltransferase (decarboxylating), EC 2.3.1.41
   4-methyl-hexanoyl-ACP + H+ + Malonyl-[acyl-carrier protein] → 6-methyl-3-oxo-octanoyl-ACP + acyl carrier protein + CO2  (cytosol)
   Genes: Fusobacterium_necrophorum_subsp_funduliforme_1_1_36S__.RAST.CDS.675 and Fusobacterium_necrophorum_subsp_funduliforme_1_1_36S__.RAST.CDS.678
   MetaNetX MNXR47555

79. 6-methyl-3-oxo-octanoyl-ACPNADP+ oxidoreductase, EC 1.1.1.100
   6-methyl-3-oxo-octanoyl-ACP + H+ + NADPH ⇌ 6-methyl-3-hydroxy-octanoyl-ACP + NADP+  (cytosol)
   Genes: Fusobacterium_necrophorum_subsp_funduliforme_1_1_36S__.RAST.CDS.1184 or Fusobacterium_necrophorum_subsp_funduliforme_1_1_36S__.RAST.CDS.468
   MetaNetX MNXR27638

80. 6-methyl-3-hydroxy-octanoyl-ACP hydro-lyase, EC 4.2.1.59
   6-methyl-3-hydroxy-octanoyl-ACP → 6-methyl-trans-oct-2-enoyl-ACP + H2O  (cytosol)
   MetaNetX MNXR27639

81. 6-methyl-trans-oct-2-enoyl-ACPNAD+ oxidoreductase (A-specific), EC 1.3.1.9
   6-methyl-trans-oct-2-enoyl-ACP + H+ + NADH → 6-methyl-octanoyl-ACP + NAD+  (cytosol)
   MetaNetX MNXR27708

82. 6-methyl-octanoyl-ACPmalonyl-[acyl-carrier-protein] C-acyltransferase (decarboxylating), EC 2.3.1.41
   6-methyl-octanoyl-ACP + H+ + Malonyl-[acyl-carrier protein] → 8-methyl-3-oxo-decanoyl-ACP + acyl carrier protein + CO2  (cytosol)
   Genes: Fusobacterium_necrophorum_subsp_funduliforme_1_1_36S__.RAST.CDS.675 and Fusobacterium_necrophorum_subsp_funduliforme_1_1_36S__.RAST.CDS.678
   MetaNetX MNXR47556

83. 8-methyl-3-oxo-decanoyl-ACPNADP+ oxidoreductase, EC 1.1.1.100
   8-methyl-3-oxo-decanoyl-ACP + H+ + NADPH ⇌ 8-methyl-3-hydroxy-decanoyl-ACP + NADP+  (cytosol)
   Genes: Fusobacterium_necrophorum_subsp_funduliforme_1_1_36S__.RAST.CDS.1184 or Fusobacterium_necrophorum_subsp_funduliforme_1_1_36S__.RAST.CDS.468
   MetaNetX MNXR27642

84. 8-methyl-3-hydroxy-decanoyl-ACP hydro-lyase, EC 4.2.1.59
   8-methyl-3-hydroxy-decanoyl-ACP → 8-methyl-trans-dec-2-enoyl-ACP + H2O  (cytosol)
   MetaNetX MNXR27643

85. 8-methyl-trans-dec-2-enoyl-ACPNAD+ oxidoreductase (A-specific), EC 1.3.1.9
   8-methyl-trans-dec-2-enoyl-ACP + H+ + NADH → 8-methyl-decanoyl-ACP + NAD+  (cytosol)
   MetaNetX MNXR27709

86. 8-methyl-decanoyl-ACPmalonyl-[acyl-carrier-protein] C-acyltransferase (decarboxylating), EC 2.3.1.41
   8-methyl-decanoyl-ACP + H+ + Malonyl-[acyl-carrier protein] → 10-methyl-3-oxo-dodecanoyl-ACP + acyl carrier protein + CO2  (cytosol)
   Genes: Fusobacterium_necrophorum_subsp_funduliforme_1_1_36S__.RAST.CDS.678 and Fusobacterium_necrophorum_subsp_funduliforme_1_1_36S__.RAST.CDS.675
   MetaNetX MNXR47557

87. 10-methyl-3-oxo-dodecanoyl-ACPNADP+ oxidoreductase, EC 1.1.1.100
   10-methyl-3-oxo-dodecanoyl-ACP + H+ + NADPH ⇌ 10-methyl-3-hydroxy-dodecanoyl-ACP + NADP+  (cytosol)
   Genes: Fusobacterium_necrophorum_subsp_funduliforme_1_1_36S__.RAST.CDS.468 or Fusobacterium_necrophorum_subsp_funduliforme_1_1_36S__.RAST.CDS.1184
   MetaNetX MNXR27646

88. 4-methyl-pentanoyl-ACPmalonyl-[acyl-carrier-protein] C-acyltransferase (decarboxylating), EC 2.3.1.41
   4-methyl-pentanoyl-ACP + H+ + Malonyl-[acyl-carrier protein] → 6-methyl-3-oxo-heptanoyl-ACP + acyl carrier protein + CO2  (cytosol)
   Genes: Fusobacterium_necrophorum_subsp_funduliforme_1_1_36S__.RAST.CDS.675 and Fusobacterium_necrophorum_subsp_funduliforme_1_1_36S__.RAST.CDS.678
   MetaNetX MNXR47569

89. 6-methyl-3-oxo-heptanoyl-ACPNADP+ oxidoreductase, EC 1.1.1.100
   6-methyl-3-oxo-heptanoyl-ACP + H+ + NADPH ⇌ 6-methyl-3-hydroxy-heptanoyl-ACP + NADP+  (cytosol)
   Genes: Fusobacterium_necrophorum_subsp_funduliforme_1_1_36S__.RAST.CDS.468 or Fusobacterium_necrophorum_subsp_funduliforme_1_1_36S__.RAST.CDS.1184
   MetaNetX MNXR27688

90. 3-oxoacyl-[acyl-carrier-protein] synthase (n-C6:0), EC 2.3.1.41
   Butyryl-ACP (n-C4:0ACP) + H+ + Malonyl-[acyl-carrier protein] → 3-Oxohexanoyl-[acyl-carrier protein] + acyl carrier protein + CO2  (cytosol)
   Genes: Fusobacterium_necrophorum_subsp_funduliforme_1_1_36S__.RAST.CDS.675 and Fusobacterium_necrophorum_subsp_funduliforme_1_1_36S__.RAST.CDS.678
   MetaNetX MNXR81385

91. 3-oxoacyl-[acyl-carrier-protein] reductase (n-C6:0), EC 1.1.1.100
   3-Oxohexanoyl-[acyl-carrier protein] + H+ + NADPH ⇌ (R)-3-Hydroxyhexanoyl-[acyl-carrier protein] + NADP+  (cytosol)
   Genes: Fusobacterium_necrophorum_subsp_funduliforme_1_1_36S__.RAST.CDS.1184 or Fusobacterium_necrophorum_subsp_funduliforme_1_1_36S__.RAST.CDS.468
   MetaNetX MNXR68190

92. 6-methyl-heptanoyl-ACPmalonyl-[acyl-carrier-protein] C-acyltransferase (decarboxylating), EC 2.3.1.41
   6-methyl-heptanoyl-ACP + H+ + Malonyl-[acyl-carrier protein] → 8-methyl-3-oxo-nonanoyl-ACP + acyl carrier protein + CO2  (cytosol)
   Genes: Fusobacterium_necrophorum_subsp_funduliforme_1_1_36S__.RAST.CDS.675 and Fusobacterium_necrophorum_subsp_funduliforme_1_1_36S__.RAST.CDS.678
   MetaNetX MNXR47570

93. 8-methyl-3-oxo-nonanoyl-ACPNADP+ oxidoreductase, EC 1.1.1.100
   8-methyl-3-oxo-nonanoyl-ACP + H+ + NADPH ⇌ 8-methyl-3-hydroxy-nonanoyl-ACP + NADP+  (cytosol)
   Genes: Fusobacterium_necrophorum_subsp_funduliforme_1_1_36S__.RAST.CDS.1184 or Fusobacterium_necrophorum_subsp_funduliforme_1_1_36S__.RAST.CDS.468
   MetaNetX MNXR27692

94. 3-oxoacyl-[acyl-carrier-protein] synthase (n-C8:0), EC 2.3.1.41
   H+ + Hexanoyl-ACP (n-C6:0ACP) + Malonyl-[acyl-carrier protein] → 3-Oxooctanoyl-[acyl-carrier protein] + acyl carrier protein + CO2  (cytosol)
   Genes: Fusobacterium_necrophorum_subsp_funduliforme_1_1_36S__.RAST.CDS.675 and Fusobacterium_necrophorum_subsp_funduliforme_1_1_36S__.RAST.CDS.678
   MetaNetX MNXR81386

95. 3-oxoacyl-[acyl-carrier-protein] reductase (n-C8:0), EC 1.1.1.100
   3-Oxooctanoyl-[acyl-carrier protein] + H+ + NADPH ⇌ (R)-3-Hydroxyoctanoyl-[acyl-carrier protein] + NADP+  (cytosol)
   Genes: Fusobacterium_necrophorum_subsp_funduliforme_1_1_36S__.RAST.CDS.1184 or Fusobacterium_necrophorum_subsp_funduliforme_1_1_36S__.RAST.CDS.468
   MetaNetX MNXR68191

96. 8-methyl-nonanoyl-ACPmalonyl-[acyl-carrier-protein] C-acyltransferase (decarboxylating), EC 2.3.1.41
   8-methyl-nonanoyl-ACP + H+ + Malonyl-[acyl-carrier protein] → 10-methyl-3-oxo-undecanoyl-ACP + acyl carrier protein + CO2  (cytosol)
   Genes: Fusobacterium_necrophorum_subsp_funduliforme_1_1_36S__.RAST.CDS.678 and Fusobacterium_necrophorum_subsp_funduliforme_1_1_36S__.RAST.CDS.675
   MetaNetX MNXR47571

97. 10-methyl-3-oxo-undecanoyl-ACPNADP+ oxidoreductase, EC 1.1.1.100
   10-methyl-3-oxo-undecanoyl-ACP + H+ + NADPH ⇌ 10-methyl-3-hydroxy-undecanoyl-ACP + NADP+  (cytosol)
   Genes: Fusobacterium_necrophorum_subsp_funduliforme_1_1_36S__.RAST.CDS.1184 or Fusobacterium_necrophorum_subsp_funduliforme_1_1_36S__.RAST.CDS.468
   MetaNetX MNXR27696

98. beta-ketoacyl-ACP synthase, EC 2.3.1.41
   Acetyl-ACP + H+ + Malonyl-[acyl-carrier protein] → acyl carrier protein + Acetoacetyl-ACP + CO2  (cytosol)
   Genes: Fusobacterium_necrophorum_subsp_funduliforme_1_1_36S__.RAST.CDS.678 and Fusobacterium_necrophorum_subsp_funduliforme_1_1_36S__.RAST.CDS.675
   MetaNetX MNXR83172

99. 3-oxoacyl-[acyl-carrier-protein] reductase (n-C4:0), EC 1.1.1.100
   Acetoacetyl-ACP + H+ + NADPH ⇌ (3R)-3-Hydroxyacyl-[acyl-carrier protein] + NADP+  (cytosol)
   Genes: Fusobacterium_necrophorum_subsp_funduliforme_1_1_36S__.RAST.CDS.1184 or Fusobacterium_necrophorum_subsp_funduliforme_1_1_36S__.RAST.CDS.468
   MetaNetX MNXR74285

Genes: Fusobacterium_necrophorum_subsp_funduliforme_1_1_36S__.RAST.CDS.468, Fusobacterium_necrophorum_subsp_funduliforme_1_1_36S__.RAST.CDS.1184, Fusobacterium_necrophorum_subsp_funduliforme_1_1_36S__.RAST.CDS.678, Fusobacterium_necrophorum_subsp_funduliforme_1_1_36S__.RAST.CDS.675, Fusobacterium_necrophorum_subsp_funduliforme_1_1_36S__.RAST.CDS.1147, Fusobacterium_necrophorum_subsp_funduliforme_1_1_36S__.RAST.CDS.152, Fusobacterium_necrophorum_subsp_funduliforme_1_1_36S__.RAST.CDS.1835, Fusobacterium_necrophorum_subsp_funduliforme_1_1_36S__.RAST.CDS.1146, Fusobacterium_necrophorum_subsp_funduliforme_1_1_36S__.RAST.CDS.1140, Fusobacterium_necrophorum_subsp_funduliforme_1_1_36S__.RAST.CDS.1672, Fusobacterium_necrophorum_subsp_funduliforme_1_1_36S__.RAST.CDS.1283, Fusobacterium_necrophorum_subsp_funduliforme_1_1_36S__.RAST.CDS.151

Subsystem: Fatty acid synthesis